Glycine, serine and threonine metabolism in Anaplasma marginale (strain St. Maries)
Subsystem of Path2Models BMID000000141665, a genome-scale metabolic model of Anaplasma marginale (strain St. Maries). It holds 9 reactions and 8 genes.
The model assigns no subsystems; reactions are grouped by the KEGG pathway of their KEGG reaction, so a group may be only a fragment of its pathway. Arrows are two-way because the pipeline did not curate directions.

- 3-phospho-D-glycerate <-> 2-phospho-D-glycerate in the intracellular. 2-Phospho-D-glycerate 2,3-phosphomutase (EC 5.4.2.1, 5.4.2.4), encoded by AM802.
- ATP + L-aspartate(1-) <-> 4-phosphonato-L-aspartic acid(2-) + ADP in the intracellular. ATP:L-aspartate 4-phosphotransferase (EC 2.7.2.4), encoded by AM1005.
- H(+) + 4-phosphonato-L-aspartic acid(2-) + NADPH <-> L-aspartate 4-semialdehyde + NADP(+) + phosphate in the intracellular. L-Aspartate-4-semialdehyde:NADP+ oxidoreductase (phosphorylating) (EC 1.2.1.11), encoded by AM1277.
- H(+) + NADH(2-) + lipoylprotein <-> dihydrolipoylprotein + NAD(+) in the intracellular. dihydrolipoylprotein:NAD+ oxidoreductase (EC 1.8.1.4), encoded by AM215 or AM797.
- NH4(+) + dihydrolipoylprotein + (6R)-5,10-methylenetetrahydrofolate <-> (6S)-5,6,7,8-tetrahydrofolate + S(8)-aminomethyldihydrolipoylprotein in the intracellular. S-aminomethyldihydrolipoylprotein:(6S)-tetrahydrofolate aminomethyltransferase (ammonia-forming) (EC 2.1.2.10), encoded by AM164.
- (6R)-5,10-methylenetetrahydrofolate + H2O + glycine <-> L-serine + (6S)-5,6,7,8-tetrahydrofolate in the intracellular. 5,10-Methylenetetrahydrofolate:glycine hydroxymethyltransferase (EC 2.1.2.1), encoded by AM164.
- H(+) + CMP + 3-sn-phosphatidyl-L-serine <-> a CDP-diacylglycerol + L-serine in the intracellular. CDP-diacylglycerol:L-serine 3-phosphatidyltransferase (EC 2.7.8.8), encoded by AM462.
- L-serine + glyoxylate <-> glycine + 3-hydroxypyruvate in the intracellular. L-Serine:glyoxylate aminotransferase (EC 2.6.1.45), encoded by AM164.
- H(+) + glycine + succinyl-CoA(5-) <-> CoA + CO(2) + 5-aminolevulinate in the intracellular. succinyl-CoA:glycine C-succinyltransferase (decarboxylating) (EC 2.3.1.37), encoded by AM1202.